ABC transporters - Neisseria meningitidis 053442 (serogroup C)
KEGG pathway nmn02010
Organism: Neisseria meningitidis 053442 (serogroup C) (Prokaryotes > Bacteria > Betaproteobacteria > Neisseria)
Derived from the reference map by orthology, which does not show that the pathway is active here.
Class: Environmental Information Processing > Membrane transport

The ATP-binding cassette (ABC) transporters form one of the largest known protein families, and are widespread in bacteria, archaea, and eukaryotes. They couple ATP hydrolysis to active transport of a wide variety of substrates such as ions, sugars, lipids, sterols, peptides, proteins, and drugs. The structure of a prokaryotic ABC transporter usually consists of three components; typically two integral membrane proteins each having six transmembrane segments, two peripheral proteins that bind and hydrolyze ATP, and a periplasmic (or lipoprotein) substrate-binding protein. Many of the genes for the three components form operons as in fact observed in many bacterial and archaeal genomes. On the other hand, in a typical eukaryotic ABC transporter, the membrane spanning protein and the ATP-binding protein are fused, forming a multi-domain protein with the membrane-spanning domain (MSD) and the nucleotide-binding domain (NBD).

## Interactions and regulation (reference wiring, genes placed by orthology)
- Key: -> activation, -| inhibition, => induced expression, =| repressed expression, --- binding, -+- dissociation, ..> indirect effect, -/- lost interaction, ... state change.
- Sulfate/Thiosulfate is linked to the complex of cysA + cysW + cysT + sbp (relation type not given)
- Capsular polysaccharide is linked to the complex of ctrC + ctrD + ctrB (relation type not given)
- Thiamine is linked to the complex of NMCC_0144 [thiQ] + NMCC_0173 [thiP] (relation type not given)
- Fe3+ is linked to the complex of fbpC + fbpB + fbpA (relation type not given)
- L-Cystine is linked to the complex of NMCC_0755 [tcyC] + NMCC_0754 [tcyB] + NMCC_0753 [tcyA] (relation type not given)
- Lipoprotein is linked to the complex of lolD + lolC (relation type not given)
- Putrescine is linked to the complex of potC + potA1 + potD2/potD3/potD1 (relation type not given)
- Lipopolysaccharide is linked to the complex of NMCC_1786 [lptB] + NMCC_1474 [lptG] + NMCC_1472 [lptF] (relation type not given)
- D-Methionine is linked to the complex of NMCC_0269 [metN] + NMCC_0270 [metI] + NMCC_0271 [metQ] (relation type not given)
- Phospholipid is linked to the complex of NMCC_0249 [mlaF] + NMCC_0250 [mlaE] + NMCC_0252 [mlaC] + NMCC_0251 [mlaD] + NMCC_0253 [mlaB] (relation type not given)

## Genes
- fbpC (NMCC_0580): iron(III) ABC transporter, ATP-binding protein [K02010; EC 7.2.2.7]
- fbpB (NMCC_0581): iron(III) transport system permease protein [K02011]
- fbpA (NMCC_0582): iron(III) transport system substrate-binding protein [K02012]
- cysA (NMCC_0841): sulphate permease ATP-binding protein [K02045; EC 7.3.2.3]
- cysT (NMCC_0843): sulfate/thiosulfate transport system permease protein [K02046]
- cysW (NMCC_0842): sulfate/thiosulfate transport system permease protein [K02047]
- sbp (NMCC_0961): sulfate/thiosulfate transport system substrate-binding protein [K02048]
- NMCC_0144: ABC-transport system ATP-binding protein [K02062; EC 7.6.2.15]
- NMCC_0173: thiamine transport system permease protein [K02063]
- NMCC_0249: phospholipid/cholesterol/gamma-HCH transport system ATP-binding protein [K02065]
- NMCC_0250: phospholipid/cholesterol/gamma-HCH transport system permease protein [K02066]
- NMCC_0251: phospholipid/cholesterol/gamma-HCH transport system substrate-binding protein [K02067]
- NMCC_0269: D-methionine transport system ATP-binding protein [K02071]
- NMCC_0270: D-methionine transport system permease protein [K02072]
- NMCC_0271: D-methionine transport system substrate-binding protein [K02073]
- NMCC_0753: L-cystine transport system substrate-binding protein [K02424]
- ybjZ (NMCC_0491): macrolide transport system ATP-binding/permease protein [K05685; EC 7.6.2.-]
- NMCC_1786: ABC transporter, ATP-binding protein [K06861; EC 7.5.2.5]
- NMCC_1472: lipopolysaccharide export system permease protein [K07091]
- NMCC_0253: phospholipid transport system transporter-binding protein [K07122]
- NMCC_0252: phospholipid transport system substrate-binding protein [K07323]
- ctrC (NMCC_0081): capsular polysaccharide transport system permease protein [K09688]
- ctrD (NMCC_0082): capsule polysaccharide export ATP-binding protein [K09689; EC 7.6.2.12]
- lolC (NMCC_1116): lipoprotein-releasing system permease protein [K09808]
- lolD (NMCC_1115): lipoprotein-releasing system ATP-binding protein [K09810; EC 7.6.2.-]
- ftsX (NMCC_0008): cell division transport system permease protein [K09811]
- ftsE (NMCC_0007): cell division transport system ATP-binding protein [K09812]
- NMCC_0754: L-cystine transport system permease protein [K10009]
- NMCC_0755: amino acid permease ATP-binding protein [K10010; EC 7.4.2.1]
- ctrB (NMCC_0080): capsular polysaccharide transport system permease protein [K10107]
- NMCC_1317: ATP-binding cassette, subfamily B, bacterial HlyB/CyaB [K11004]
- potD2 (NMCC_0571): putrescine transport system substrate-binding protein [K11073]
- potD3 (NMCC_1504): putrescine transport system substrate-binding protein [K11073]
- potD1 (NMCC_1680): putrescine transport system substrate-binding protein [K11073]
- potC (NMCC_0559): putrescine transport system permease protein [K11074]
- potA1 (NMCC_0557): spermidine/putrescine ABC transporter, ATP-binding protein [K11076; EC 7.6.2.16]
- msbA (NMCC_0300): putative ABC transporter ATP-binding protein [K11085; EC 7.5.2.6]
- NMCC_1474: lipopolysaccharide export system permease protein [K11720]
- NMCC_1882: ATP-binding cassette, subfamily B, multidrug efflux pump [K18893]
